One subsystem of AGORA2 Helicobacter pylori HP250ASi, a genome-scale metabolic model of Helicobacter pylori HP250ASi, version 2.01: 19 reactions and 8 genes.
Reactions are grouped by the subsystem they have in other AGORA2 strains.

- 2-Demethylmenaquinone 8 + S-Adenosyl-L-methionine <-> S-Adenosyl-L-homocysteine + H+ + Menaquinone 8 in the cytoplasm. S-adenosylmethione:2-demthylmenaquinone methyltransferase (menaquinone 8), encoded by 1159069.3.859.peg.
- chorismate -> 3-[(1-Carboxyvinyl)oxy]benzoate + H2O in the cytoplasm. Chorismate dehydratase, encoded by 1159069.3.1027.peg.
- 3-[(1-Carboxyvinyl)oxy]benzoate + S-Adenosyl-L-methionine + H2O -> 6-Amino-6-deoxyfutalosine + Bicarbonate + L-methionine in the cytoplasm. Aminodeoxyfutalosine synthase, encoded by 1159069.3.1559.peg.
- 6-Amino-6-deoxyfutalosine + H2O -> Futalosinate + Ammonium in the cytoplasm. Aminodeoxyfutalosine deaminase, encoded by 1159069.3.1146.peg.
- Futalosinate + H2O -> Dehypoxanthine futalosinate + Hypoxanthine in the cytoplasm. Futalosine hydrolase, encoded by 1159069.3.1146.peg.
- S-Adenosyl-L-methionine + Dehypoxanthine futalosinate -> Cyclic dehypoxanthine futalosine + 5-Deoxyadenosine + H+ + L-methionine in the cytoplasm. Dehypoxanthine futalosine:S-adenosyl-L-methionine oxidoreductase (cyclizing), encoded by 1159069.3.1561.peg.
- Cyclic dehypoxanthine futalosine -> 1,4-dihydroxy-6-naphthoate + D-Glyceraldehyde in the cytoplasm. 1,4-dihydroxy-6-naphthoate synthase (predicted reaction), encoded by 1159069.3.735.peg.
- 1,4-dihydroxy-6-naphthoate + H+ + all-trans-Octaprenyl diphosphate -> 2-Demethylmenaquinol 8 + CO2 + Diphosphate in the cytoplasm. 1,4-dihydroxy-6-naphthoate octaprenyltransferase (predicted reaction), encoded by 1159069.3.1262.peg or 1159069.3.1533.peg.
- 2-Demethylmenaquinol 8 + S-Adenosyl-L-methionine -> S-Adenosyl-L-homocysteine + H+ + Menaquinol 8 in the cytoplasm. S-adenosylmethione:2-demthylmenaquinole methyltransferase (menaquinone 8) (EC 2.1.1.163), no gene assigned.
- 6-Amino-6-deoxyfutalosine + H2O -> Adenine + Dehypoxanthine futalosinate + H+ in the cytoplasm. Aminodeoxyfutalosine nucleosidase, encoded by 1159069.3.1146.peg.
- chorismate -> 4-hydroxybenzoate + Pyruvate in the cytoplasm. Chorismate pyruvate lyase (EC 4.1.3.40), no gene assigned.
- 4-hydroxybenzoate + all-trans-Octaprenyl diphosphate -> 3-Octaprenyl-4-hydroxybenzoate + Diphosphate in the cytoplasm. Hydroxybenzoate octaprenyltransferase (EC 2.5.1.39), no gene assigned.
- 3-Octaprenyl-4-hydroxybenzoate + H+ -> 2-Octaprenylphenol + CO2 in the cytoplasm. Octaprenyl-hydroxybenzoate decarboxylase (EC 4.1.1.-), no gene assigned.
- 2-Octaprenylphenol + 2 ATP + 3 H2O + NAD+ -> 2-Octaprenyl-6-hydroxyphenol + 2 ADP + 3 H+ + NADH + 2 phosphate in the cytoplasm. 2-Octaprenylphenol hydroxylase (anaerobic), no gene assigned.
- 2-Octaprenyl-6-hydroxyphenol + S-Adenosyl-L-methionine -> 2-Octaprenyl-6-methoxyphenol + S-Adenosyl-L-homocysteine + H+ in the cytoplasm. 2-octaprenyl-6-hydroxyphenol methylase (EC 2.1.1.222, 2.1.1.64), no gene assigned.
- 2-Octaprenyl-6-methoxyphenol + 2 ATP + 3 H2O + NAD+ -> 2-Octaprenyl-6-methoxy-1,4-benzoquinol + 2 ADP + 3 H+ + NADH + 2 phosphate in the cytoplasm. 2-octaprenyl-6-methoxyphenol hydroxylase (anaerobic) (EC 1.14.13.-), no gene assigned.
- 2-Octaprenyl-6-methoxy-1,4-benzoquinol + S-Adenosyl-L-methionine -> 2-Octaprenyl-3-methyl-6-methoxy- 1,4-benzoquinol + S-Adenosyl-L-homocysteine + H+ in the cytoplasm. 2-Octaprenyl-6-methoxy-benzoquinol methylase (EC 2.1.1.201), no gene assigned.
- 2-Octaprenyl-3-methyl-6-methoxy- 1,4-benzoquinol + 2 ATP + 3 H2O + NAD+ -> 2-Octaprenyl-3-methyl-5-hydroxy-6-methoxy-1,4-benzoquinol + 2 ADP + 3 H+ + NADH + 2 phosphate in the cytoplasm. 2-Octaprenyl-3-methyl-6-methoxy-1,4-benzoquinol hydroxylase (anaerobic) (EC 1.14.13.-), no gene assigned.
- 2-Octaprenyl-3-methyl-5-hydroxy-6-methoxy-1,4-benzoquinol + S-Adenosyl-L-methionine -> S-Adenosyl-L-homocysteine + H+ + Ubiquinol-8 in the cytoplasm. 3-Dimethylubiquinonol 3-methyltransferase (EC 2.1.1.64), no gene assigned.

Genes: 1159069.3.1146.peg, 1159069.3.1559.peg, 1159069.3.859.peg, 1159069.3.1027.peg, 1159069.3.1262.peg, 1159069.3.1533.peg, 1159069.3.735.peg, 1159069.3.1561.peg

Subsystem: Ubiquinone and other terpenoid-quinone biosynthesis